One subsystem of AGORA2 Escherichia coli DEC5E, a genome-scale metabolic model of Escherichia coli DEC5E, version 2.01: 39 reactions and 37 genes.

1. R07384
   CMP + 2 H+ + Plasmenylethanolamine <=> 1-Alkenyl-2-acylglycerol + CDP-ethanolamine(1-)  (cytosol)
   Genes: WP_000964134.1 or BC00_RS01330
   MetaNetX MNXR17268

2. Ethanolamine ammonia-lyase, EC 4.3.1.7
   Ethanolamine => Acetaldehyde + Ammonium  (cytosol)
   Genes: (BC00_RS12870 or WP_000769961.1) or (BC00_RS12875 or WP_000372370.1) or (WP_000423729.1 or BC00_RS20045)
   Rhea 15316; KEGG R00749; MetaNetX MNXR97968

3. Ethanolamine phosphorylase, EC 4.99.1.-
   Ethanolamine + phosphate => (2-Aminoethyl)phosphonate + Hydrogen peroxide  (cytosol)
   Genes: BC00_RS07800
   MetaNetX MNXR15609

4. glucosamine-1-phosphate N-acetyltransferase, EC 2.3.1.157
   Acetyl-CoA + D-Glucosamine 1-phosphate => N-Acetyl-D-glucosamine 1-phosphate + CoA + H+  (cytosol)
   Genes: 868159.3.4504_5_4.peg
   MetaNetX MNXR2417

5. glutamine synthetase (uaaAgld), EC 6.3.1.2
   ATP + Ammonium + Undecaprenyl-diphospho-N-acetylmuramoyl-(N-acetylglucosamine)-L-alanyl-D-glutamyl-L-lysyl-D-alanyl-D-alanine => ADP + H+ + phosphate + Undecaprenyl-diphospho-N-acetylmuramoyl-(N-acetylglucosamine)-L-alanyl-D-glutaminyl-L-lysyl-D-alanyl-D-alanine  (cytosol)
   Genes: BC00_RS05005
   MetaNetX MNXR83019

6. 3-hydroxybutyryl-CoA dehydrogenase, EC 1.1.1.157
   3-hydroxyadipyl-CoA + NAD+ => 2 H+ + NADH + 3-Oxoadipyl-CoA  (cytosol)

7. Hexadecanoyl(palmitoyl)-glycerol-3-phosphate O-acyltransferase
   Glycerol 3-phosphate + fa6coa,Iso-C16:0 CoA Isohexadecanoyl-CoA <=> 1-hexadecanoyl-sn-glycerol 3-phosphate + CoA  (cytosol)
   Genes: (BC00_RS03840 or WP_001272796.1) or (BC00_RS20480 and BC00_RS09220)
   MetaNetX MNXR80496

8. phosphoglucosamine mutase, EC 5.4.2.10
   D-Glucosamine 1-phosphate <=> D-Glucosamine 6-phosphate  (cytosol)
   Genes: 868159.3.3849_3.peg
   MetaNetX MNXR4183

9. Stearoyl-glycerol-3-phosphate O-acyltransferase
   Glycerol 3-phosphate + Stearoyl-CoA (n-C18:0CoA) => 1-octadecanoyl-sn-glycerol 3-phosphate + CoA  (cytosol)
   Genes: (BC00_RS03840 or WP_001272796.1) or (BC00_RS09220 and BC00_RS20480)
   MetaNetX MNXR92341

10. Tetradecanoyl-CoA(myristoyl)-glycerol-3-phosphate O-acyltransferase
   Glycerol 3-phosphate + Tetradecanoyl-CoA (n-C14:0CoA) <=> 1-tetradecanoyl-sn-glycerol 3-phosphate + CoA  (cytosol)
   Genes: (WP_001272796.1 or BC00_RS03840) or (BC00_RS20480 and BC00_RS09220)
   MetaNetX MNXR28660

11. dTDP-4-amino-4,6-dideoxy-D-glucose transaminase, EC 2.6.1.59
   dTDP-4-dehydro-6-deoxy-alpha-D-glucose(2-) + L-glutamate => 2-Oxoglutarate + dTDP-4-amino-4,6-dideoxy-D-galactose  (cytosol)
   Genes: BC00_RS05405
   MetaNetX MNXR76035

12. dTDP-4-amino-4,6-dideoxy-D-glucose acetyltransferase, EC 2.3.1.210
   Acetyl-CoA + dTDP-4-amino-4,6-dideoxy-D-galactose => CoA + dTDP-4-acetamido-4,6-dideoxy-D-galactose + H+  (cytosol)
   Genes: BC00_RS05410
   MetaNetX MNXR94268

13. DTDP-4-Dehydrorhamnose 3, 5-Epimerase, EC 5.1.3.13
   dTDP-4-dehydro-6-deoxy-alpha-D-glucose(2-) => dTDP-4-dehydro-6-deoxy-L-mannose(2-)  (cytosol)
   MetaNetX MNXR74752

14. myristoyl-lipoteichoic acid synthesis (n=24), linked, N-acetylglucosamine substituted, EC 2.7.8.-
   Myristoyllipoteichoic acid (n=24), linked, unsubstituted + 24 UDP-N-acetyl-alpha-D-glucosamine(2-) <=> 24 H+ + Myristoyllipoteichoic acid (n=24), linked, N-acetyl-D-glucosamine + 24 UDP  (cytosol)
   Genes: BC00_RS05440
   MetaNetX MNXR67455

15. palmitoyl-lipoteichoic acid synthesis (n=24), linked, N-acetylglucosamine substituted, EC 2.7.8.-
   Palmitoyllipoteichoic acid (n=24), linked, unsubstituted + 24 UDP-N-acetyl-alpha-D-glucosamine(2-) <=> 24 H+ + Palmitoyllipoteichoic acid (n=24), linked, N-acetyl-D-glucosamine + 24 UDP  (cytosol)
   Genes: BC00_RS05440
   MetaNetX MNXR67454

16. stearoyl-lipoteichoic acid synthesis (n=24), linked, N-acetylglucosamine substituted, EC 2.7.8.-
   Stearoyllipoteichoic acid (n=24), linked, unsubstituted + 24 UDP-N-acetyl-alpha-D-glucosamine(2-) <=> 24 H+ + Stearoyllipoteichoic acid (n=24), linked, N-acetyl-D-glucosamine + 24 UDP  (cytosol)
   Genes: BC00_RS05440
   MetaNetX MNXR67456

17. anteisopentadecanoyl-lipoteichoic acid synthesis (n=24), linked, N-acetylglucosamine substituted, EC 2.7.8.-
   Anteisopentadecanoyllipoteichoic acid (n=24), linked, unsubstituted + 24 UDP-N-acetyl-alpha-D-glucosamine(2-) <=> Anteisopentadecanoyllipoteichoic acid (n=24), linked, N-acetyl-D-glucosamine + 24 H+ + 24 UDP  (cytosol)
   Genes: BC00_RS05440
   MetaNetX MNXR67461

18. anteisoheptadecanoyl-lipoteichoic acid synthesis (n=24), linked, N-acetylglucosamine substituted, EC 2.7.8.-
   Anteisoheptadecanoyllipoteichoic acid (n=24), linked, unsubstituted + 24 UDP-N-acetyl-alpha-D-glucosamine(2-) <=> Anteisoheptadecanoyllipoteichoic acid (n=24), linked, N-acetyl-D-glucosamine + 24 H+ + 24 UDP  (cytosol)
   Genes: BC00_RS05440
   MetaNetX MNXR67458

19. isotetradecanoyl-lipoteichoic acid synthesis (n=24), linked, N-acetylglucosamine substituted, EC 2.7.8.-
   Isotetradecanoyllipoteichoic acid (n=24), linked, unsubstituted + 24 UDP-N-acetyl-alpha-D-glucosamine(2-) <=> 24 H+ + Isotetradecanoyllipoteichoic acid (n=24), linked, N-acetyl-D-glucosamine + 24 UDP  (cytosol)
   Genes: BC00_RS05440
   MetaNetX MNXR67459

20. isopentadecanoyl-lipoteichoic acid synthesis (n=24), linked, N-acetylglucosamine substituted, EC 2.7.8.-
   Isopentadecanoyllipoteichoic acid (n=24), linked, unsubstituted + 24 UDP-N-acetyl-alpha-D-glucosamine(2-) <=> 24 H+ + Isopentadecanoyllipoteichoic acid (n=24), linked, N-acetyl-D-glucosamine + 24 UDP  (cytosol)
   Genes: BC00_RS05440
   MetaNetX MNXR67460

21. isohexadecanoyl-lipoteichoic acid synthesis (n=24), linked, N-acetylglucosamine substituted, EC 2.7.8.-
   Isohexadecanoyllipoteichoic acid (n=24), linked, unsubstituted + 24 UDP-N-acetyl-alpha-D-glucosamine(2-) <=> 24 H+ + Isohexadecanoyllipoteichoic acid (n=24), linked, N-acetyl-D-glucosamine + 24 UDP  (cytosol)
   Genes: BC00_RS05440
   MetaNetX MNXR67462

22. isoheptadecanoyl-lipoteichoic acid synthesis (n=24), linked, N-acetylglucosamine substituted, EC 2.7.8.-
   Isoheptadecanoyllipoteichoic acid (n=24), linked, unsubstituted + 24 UDP-N-acetyl-alpha-D-glucosamine(2-) <=> 24 H+ + Isoheptadecanoyllipoteichoic acid (n=24), linked, N-acetyl-D-glucosamine + 24 UDP  (cytosol)
   Genes: BC00_RS05440
   MetaNetX MNXR67457

23. UDP-N-acetylenolpyruvoylglucosamine reductase, EC 1.1.1.158
   H+ + NADPH + UDP-N-acetyl-3-O-(1-carboxyvinyl)-D-glucosamine => NADP+ + UDP-N-acetylmuramate  (cytosol)
   Genes: BC00_RS04240 or WP_001016661.1
   MetaNetX MNXR55988

24. UDP-N-acetylmuramoyl-L-alanine synthetase, EC 6.3.2.8
   L-alanine + ATP + UDP-N-acetylmuramate => ADP + H+ + phosphate + UDP-N-acetylmuramoyl-L-alanine  (cytosol)
   Genes: BC00_RS01310 or (WP_000919231.1 or WP_000044848.1)
   MetaNetX MNXR55986

25. UDP-N-acetylmuramoyl-L-alanyl-D-glutamate synthetase, EC 6.3.2.9
   ATP + D-Glutamate + UDP-N-acetylmuramoyl-L-alanine => ADP + H+ + phosphate + UDP-N-acetylmuramoyl-L-alanyl-D-glutamate  (cytosol)
   Genes: BC00_RS01325
   MetaNetX MNXR5205

26. UDP-N-acetylmuramoyl-L-alanyl-D-glutamate:L-lysine ligase
   ATP + L-lysine + UDP-N-acetylmuramoyl-L-alanyl-D-glutamate <=> ADP + H+ + phosphate + UDP-N-acetylmuramoyl-L-alanyl-alpha-D-glutamyl-L-lysine  (cytosol)
   Genes: WP_000192748.1 or BC00_RS10265

27. UDP-N-acetylmuramoyl-L-alanyl-D-glutamyl-meso-2,6-diaminopimelate synthetase, EC 6.3.2.13
   meso-2,6-Diaminoheptanedioate + ATP + UDP-N-acetylmuramoyl-L-alanyl-D-glutamate => ADP + H+ + phosphate + UDP-N-acetylmuramoyl-L-alanyl-D-gamma-glutamyl-meso-2,6-diaminopimelate  (cytosol)
   Genes: BC00_RS01340
   MetaNetX MNXR5186

28. UDP-N-acetylmuramoyl-L-alanyl-D-glutamyl-meso-2,6-diaminopimeloyl-D-alanyl-D-alanine synthetase, EC 6.3.2.15
   D-Alanyl-D-alanine + ATP + UDP-N-acetylmuramoyl-L-alanyl-D-gamma-glutamyl-meso-2,6-diaminopimelate => ADP + H+ + phosphate + UDP-N-acetylmuramoyl-L-alanyl-D-glutamyl-meso-2,6-diaminopimeloyl-D-alanyl-D-alanine  (cytosol)
   MetaNetX MNXR5251

29. phospho-N-acetylmuramoyl-pentapeptide-transferase (meso-2,6-diaminopimelate), EC 2.7.8.13
   Undecaprenyl phosphate + UDP-N-acetylmuramoyl-L-alanyl-D-glutamyl-meso-2,6-diaminopimeloyl-D-alanyl-D-alanine => Undecaprenyl-diphospho-N-acetylmuramoyl-L-alanyl-D-glutamyl-meso-2,6-diaminopimeloyl-D-alanyl-D-alanine + UMP  (cytosol)
   Genes: BC00_RS01330 or WP_000964134.1
   MetaNetX MNXR4101

30. UDP-N-acetylglucosamine-N-acetylmuramyl-(pentapeptide)pyrophosphoryl-undecaprenol N-acetylglucosamine transferase, EC 2.4.1.227
   UDP-N-acetyl-alpha-D-glucosamine(2-) + Undecaprenyl-diphospho-N-acetylmuramoyl-L-alanyl-D-glutamyl-meso-2,6-diaminopimeloyl-D-alanyl-D-alanine => H+ + Undecaprenyl-diphospho-N-acetylmuramoyl-(N-acetylglucosamine)-L-ala-D-glu-meso-2,6-diaminopimeloyl-D-ala-D-ala + UDP  (cytosol)
   Genes: WP_000016559.1 or BC00_RS01315
   MetaNetX MNXR55985

31. glutamine synthetase (uaagmda), EC 6.3.1.2
   ATP + Ammonium + Undecaprenyl-diphospho-N-acetylmuramoyl-(N-acetylglucosamine)-L-ala-D-glu-meso-2,6-diaminopimeloyl-D-ala-D-ala => ADP + H+ + phosphate + Undecaprenyl-diphospho-N-acetylmuramoyl-(N-acetylglucosamine)-L-alanyl-D-glutaminyl-meso-2,6-diaminopimeloyl-D-alanyl-D-alanine  (cytosol)
   Genes: BC00_RS05005
   MetaNetX MNXR83021

32. Peptidoglycan subunit synthesis
   Peptidoglycan polymer (n-1 subunits) + H+ + Undecaprenyl-diphospho-N-acetylmuramoyl-(N-acetylglucosamine)-L-ala-D-glu-meso-2,6-diaminopimeloyl-D-ala-D-ala => Peptidoglycan polymer (n subunits) + CO2 + Undecaprenyl diphosphate  (cytosol)
   Genes: BC00_RS01035 or BC00_RS07700
   MetaNetX MNXR67415

33. undecaprenyl-diphosphatase, EC 3.6.1.27
   H2O + Undecaprenyl diphosphate => H+ + phosphate + Undecaprenyl phosphate  (cytosol)
   Genes: WP_001281927.1 or WP_001301859.1 or BC00_RS09230
   MetaNetX MNXR55989

34. UDP-N-acetylglucosamine:undecaprenylphosphate N-acetylglucosamine -1-phosphate transferase, EC 2.7.8.33
   UDP-N-acetyl-alpha-D-glucosamine(2-) + Undecaprenyl phosphate => UMP + Undecaprenyl diphospho N-acetyl-glucosamine  (cytosol)
   Genes: BC00_RS05440
   MetaNetX MNXR81467

35. phospho-N-acetylmuramoyl-pentapeptide-transferase (gamma-glutamate), EC 2.7.8.13
   UDP-N-acetylmuramoyl-L-alanyl-gamma-D-glutamyl-L-lysyl-D-alanyl-D-alanine + Undecaprenyl phosphate => Undecaprenyl-diphospho-N-acetylmuramoyl-L-alanyl-gamma-D-glutamyl-L-lysyl-D-alanyl-D-alanine + UMP  (cytosol)
   Genes: WP_000964134.1 or BC00_RS01330
   MetaNetX MNXR55822

36. UDP-N-acetylglucosamine-N-acetylmuramyl-(pentapeptide)pyrophosphoryl-undecaprenol N-acetylglucosamine transferase, EC 2.4.1.227
   Undecaprenyl-diphospho-N-acetylmuramoyl-L-alanyl-gamma-D-glutamyl-L-lysyl-D-alanyl-D-alanine + UDP-N-acetyl-alpha-D-glucosamine(2-) => H+ + Undecaprenyl-diphospho-N-acetylmuramoyl-(N-acetylglucosamine)-L-alanyl-gamma-D-glutamyl-L-lysyl-D-alanyl-D-alanine + UDP  (cytosol)
   Genes: WP_000016559.1 or BC00_RS01315
   MetaNetX MNXR55984

37. glutamine synthetase (uaaGgla), EC 6.3.1.2
   ATP + Ammonium + Undecaprenyl-diphospho-N-acetylmuramoyl-(N-acetylglucosamine)-L-alanyl-gamma-D-glutamyl-L-lysyl-D-alanyl-D-alanine => ADP + H+ + phosphate + Undecaprenyl-diphospho-N-acetylmuramoyl-(N-acetylglucosamine)-L-alanyl-D-isoglutaminyl-L-lysyl-D-alanyl-D-alanine  (cytosol)
   Genes: BC00_RS05005
   MetaNetX MNXR83020

38. Undecaprenyl diphosphate synthase, EC 2.5.1.31
   Farnesyl diphosphate + 8 Isopentenyl diphosphate => 8 Diphosphate + Undecaprenyl diphosphate  (cytosol)
   Genes: BC00_RS00920
   MetaNetX MNXR55990

39. URFGTT, EC 2.1.1.-
   2-Octaprenyl-6-methoxy-1,4-benzoquinone + S-Adenosyl-L-methionine => 2-Octaprenyl-3-methyl-6-methoxy-1,4-benzoquinone + S-Adenosyl-L-homocysteine + H+  (cytosol)
   Genes: 868159.3.4599_13.peg
   MetaNetX MNXR56039

Subsystem: Cell wall biosynthesis